One subsystem of Path2Models BMID000000142290, a genome-scale metabolic model of Deinococcus gobiensis (strain DSM 21396 / JCM 16679 / CGMCC 1.7299 / I-0): 29 reactions and 22 genes.
The model assigns no subsystems; reactions are grouped by the KEGG pathway of their KEGG reaction, so a group may be only a fragment of its pathway. Arrows are two-way because the pipeline did not curate directions.

- H2O + D-glyceraldehyde 3-phosphate + L-tryptophan zwitterion <-> L-serine + (1S,2R)-1-C-(indol-3-yl)glycerol 3-phosphate(2-) in the intracellular. L-serine hydro-lyase [adding 1-C-(indol-3-yl)glycerol 3-phosphate; L-tryptophan and glyceraldehyde-3-phosphate-forming] (EC 4.2.1.20), encoded by DGo_CA1072 or DGo_CA1073.
- indole + D-glyceraldehyde 3-phosphate <-> (1S,2R)-1-C-(indol-3-yl)glycerol 3-phosphate(2-) in the intracellular. (1S,2R)-1-C-(indol-3-yl)glycerol 3-phosphate D-glyceraldehyde-3-phosphate-lyase (EC 4.1.2.8, 4.2.1.20), encoded by DGo_CA1073.
- H(+) + 1-(2-carboxylatophenylamino)-1-deoxy-D-ribulose 5-phosphate(3-) <-> CO(2) + H2O + (1S,2R)-1-C-(indol-3-yl)glycerol 3-phosphate(2-) in the intracellular. 1-(2-Carboxyphenylamino)-1-deoxy-D-ribulose-5-phosphate carboxy-lyase(cyclizing) (EC 4.1.1.48), encoded by DGo_CA1822.
- H(+) + prephenate <-> CO(2) + H2O + keto-phenylpyruvate in the intracellular. prephenate hydro-lyase (decarboxylating; phenylpyruvate-forming) (EC 1.3.1.12, 4.2.1.51, 4.2.1.91), encoded by DGo_CA2120 or DGo_PA0142.
- H(+) + L-arogenate(1-) <-> CO(2) + H2O + L-phenylalanine in the intracellular. L-arogenate hydro-lyase (decarboxylating; L-phenylalanine-forming) (EC 4.2.1.51, 4.2.1.91), encoded by DGo_CA2120 or DGo_PA0142.
- prephenate + NAD(+) <-> NADH(2-) + CO(2) + 3-(4-hydroxyphenyl)pyruvate in the intracellular. Prephenate:NAD+ oxidoreductase(decarboxylating) (EC 1.3.1.12, 1.3.1.43, 1.3.1.52), encoded by DGo_CA1543.
- 2-oxoglutarate + L-tyrosine zwitterion <-> 3-(4-hydroxyphenyl)pyruvate + L-glutamate in the intracellular. L-tyrosine:2-oxoglutarate aminotransferase (EC 2.6.1.1, 2.6.1.5, 2.6.1.57, 2.6.1.9), encoded by DGo_CA0840 or DGo_CA2952.
- CO(2) + 3-(4-hydroxyphenyl)pyruvate + NADPH <-> NADP(+) + prephenate in the intracellular. Prephenate:NADP+ oxidoreductase(decarboxylating) (EC 1.3.1.13, 1.3.1.43), encoded by DGo_CA1543.
- H(+) + NADPH + 3-Dehydroshikimate <-> NADP(+) + shikimate in the intracellular. Shikimate:NADP+ 3-oxidoreductase (EC 1.1.1.25, 1.1.1.282), encoded by DGo_CA0413 or DGo_CA1484 or DGo_CA1766.
- H(+) + 3-phosphoshikimate + ADP <-> ATP + shikimate in the intracellular. ATP:shikimate 3-phosphotransferase (EC 2.7.1.71), encoded by DGo_CA2248.
- 3-Dehydroshikimate + pyrroloquinoline quinol(3-) <-> pyrroloquinoline quinone + shikimate in the intracellular. Shikimate:pyrroloquinoline-quinone 3-oxidoreductase (EC 1.1.5.8, 1.1.99.25), encoded by DGo_CA0413 or DGo_CA1484 or DGo_CA1766.
- H(+) + NADH(2-) + 3-Dehydroshikimate <-> shikimate + NAD(+) in the intracellular. shikimate:NAD+ 3-oxidoreductase (EC 1.1.1.-, 1.1.1.25, 1.1.1.282), encoded by DGo_CA0413 or DGo_CA1484 or DGo_CA1766.
- H2O + NAD(+) + L-phenylalanine <-> H(+) + NADH(2-) + NH4(+) + keto-phenylpyruvate in the intracellular. L-phenylalanine:NAD+ oxidoreductase (deaminating) (EC 1.4.1.20, 1.4.1.9), encoded by DGo_CA0840 or DGo_CA2952.
- H(+) + anthranilate + H2O + pyruvate <-> NH4(+) + chorismate(2-) in the intracellular. chorismate pyruvate-lyase (amino-accepting; anthranilate-forming) (EC 4.1.3.27), encoded by DGo_CA1446 or DGo_CA1447.
- chorismate(2-) + phosphate <-> 5-O-(1-carboxylatovinyl)-3-phosphonatoshikimate in the intracellular. 5-O-(1-Carboxyvinyl)-3-phosphoshikimate phosphate-lyase (chorismate-forming) (EC 4.2.3.5), encoded by DGo_CA2249.
- 3-phosphoshikimate + phosphoenolpyruvate <-> 5-O-(1-carboxylatovinyl)-3-phosphonatoshikimate + phosphate in the intracellular. Phosphoenolpyruvate:3-phosphoshikimate 5-O-(1-carboxyvinyl)-transferase (EC 2.5.1.19), encoded by DGo_CA1729.
- H(+) + anthranilate + pyruvate + L-glutamate <-> chorismate(2-) + L-glutamine zwitterion in the intracellular. Chorismate pyruvate-lyase (amino-accepting) (EC 4.1.3.27), encoded by DGo_CA1446 or DGo_CA1447.
- chorismate(2-) <-> prephenate in the intracellular. Chorismate pyruvatemutase (EC 5.4.99.5), encoded by DGo_CA1029.
- H2O + dioxygen + L-phenylalanine <-> NH4(+) + keto-phenylpyruvate + hydrogen peroxide in the intracellular. L-Phenylalanine:oxygen oxidoreductase (deaminating) (EC 1.4.3.2), encoded by DGo_CA0840 or DGo_CA2952.
- H(+) + H2O + dioxygen + L-tyrosine zwitterion <-> H(+) + NH4(+) + 3-(4-hydroxyphenyl)pyruvate + hydrogen peroxide in the intracellular. L-Tyrosine:oxygen oxidoreductase (deaminating) (EC 1.4.3.2), encoded by DGo_CA0840 or DGo_CA2952.
- pyruvate + L-tyrosine zwitterion <-> 3-(4-hydroxyphenyl)pyruvate + L-alanine zwitterion in the intracellular. L-tyrosine:pyruvate aminotransferase (EC 2.6.1.58), encoded by DGo_CA0840 or DGo_CA2952.
- pyruvate + L-phenylalanine <-> keto-phenylpyruvate + L-alanine zwitterion in the intracellular. L-phenylalanine:pyruvate aminotransferase (EC 2.6.1.58), encoded by DGo_CA0840 or DGo_CA2952.
- 2-oxoglutarate + L-phenylalanine <-> keto-phenylpyruvate + L-glutamate in the intracellular. L-Phenylalanine:2-oxoglutarate aminotransferase (EC 2.6.1.1, 2.6.1.24, 2.6.1.42, 2.6.1.5, 2.6.1.57, 2.6.1.58, 2.6.1.60, 2.6.1.7, 2.6.1.9), encoded by DGo_CA2952 or DGo_CA0840.
- H2O + L-tryptophan zwitterion <-> indole + L-serine in the intracellular. L-serine hydro-lyase (adding indole; L-tryptophan-forming) (EC 4.2.1.122, 4.2.1.20), encoded by DGo_CA1072 or DGo_CA1073.
- H2O + D-erythrose 4-phosphate(2-) + phosphoenolpyruvate <-> 7-phospho-2-dehydro-3-deoxy-D-arabino-heptonate + phosphate in the intracellular. Phosphoenolpyruvate:D-erythrose-4-phosphate C-(1-carboxyvinyl)transferase (phosphate hydrolysing, 2-carboxy-2-oxoethyl-forming) (EC 2.5.1.54, 4.1.2.15), encoded by DGo_CA0534 or DGo_CA1029.
- (-)-3-dehydroquinate + phosphate <-> 7-phospho-2-dehydro-3-deoxy-D-arabino-heptonate in the intracellular. 2-Dehydro-3-deoxy-D-arabino-heptonate 7-phosphate phosphate-lyase (cyclyzing) (EC 4.2.3.4, 4.6.1.3), encoded by DGo_CA2247.
- anthranilate + 5-phosphoribosyl diphosphate <-> diphosphate(3-) + N-(5-phosphonato-beta-D-ribosyl)anthranilate in the intracellular. N-(5-Phospho-D-ribosyl)anthranilate:pyrophosphate phosphoribosyl-transferase (EC 2.4.2.18), encoded by DGo_CA1448.
- N-(5-phosphonato-beta-D-ribosyl)anthranilate <-> 1-(2-carboxylatophenylamino)-1-deoxy-D-ribulose 5-phosphate(3-) in the intracellular. N-(5-Phospho-beta-D-ribosyl)anthranilate ketol-isomerase (EC 5.3.1.24), encoded by DGo_CA0038.
- H2O + 3-Dehydroshikimate <-> (-)-3-dehydroquinate in the intracellular. 3-Dehydroquinate hydro-lyase (EC 4.2.1.10), encoded by DGo_CA2246.

Genes: DGo_CA1072, DGo_CA1073, DGo_CA0840, DGo_CA2952, DGo_CA0534, DGo_CA1029, DGo_CA2249, DGo_CA1822, DGo_CA0038, DGo_CA1448, DGo_CA1446, DGo_CA1447, DGo_CA2120, DGo_PA0142, DGo_CA1543, DGo_CA1729, DGo_CA2248, DGo_CA0413, DGo_CA1484, DGo_CA1766, DGo_CA2246, DGo_CA2247

Subsystem: Phenylalanine, tyrosine and tryptophan biosynthesis